Vibrio vulnificus YJ016 SEED model (ModelSEED/ProjectNotebooks): Aromatic amino acid degradation
Organism: Vibrio vulnificus YJ016
7 reactions and 7 genes.

1. Phenylpyruvate:oxygen oxidoreductase (hydroxylating,decarboxylating), EC 1.13.11.27
   O2 + Phenylpyruvate → CO2 + 2-Hydroxyphenylacetate  (cytosol)
   Genes: peg.1563

2. L-Tryotophan indole-lyase (deaminating), EC 4.1.99.1
   H2O + L-Tryptophan → NH3 + Pyruvate + indol  (cytosol)
   Genes: peg.4652

3. 3,4-Dihydroxyphenylacetate:oxygen 2,3-oxidoreductase (decyclizing), EC 1.13.11.15
   O2 + Homoprotocatechuate → H+ + 5-Carboxymethyl-2-hydroxymuconic semialdehyde  (cytosol)
   Genes: peg.1656

4. 5-carboxymethyl-2-hydroxymuconic-semialdehyde:NAD+ oxidoreductase, EC 1.2.1.45
   H2O + NAD + 5-Carboxymethyl-2-hydroxymuconic semialdehyde ⇌ NADH + 2 H+ + 5-Carboxymethyl-2-hydroxymuconate  (cytosol)
   Genes: peg.1653

5. 5-Carboxymethyl-2-hydroxymuconate, EC 5.3.3.10
   5-Carboxymethyl-2-hydroxymuconate ⇌ 5-Carboxy-2-oxohept-3-enedioate  (cytosol)
   Genes: peg.1654

6. L-Phenylalanine,tetrahydrobiopterin:oxygen oxidoreductase, EC 1.14.16.1
   O2 + L-Phenylalanine + Tetrahydrobiopterin → H2O + L-Tyrosine + Dihydrobiopterin  (cytosol)
   Genes: peg.5546

7. rxn01203, EC 4.1.2.-
   2,4-Dihydroxyhept-2-enedioate → Pyruvate + 4-Oxobutanoate  (cytosol)
   Genes: peg.1650

Genes: peg.1563, peg.4652, peg.1653, peg.1656, peg.1654, peg.5546, peg.1650